Membrane Lipid Metabolism in an organism or community that the file does not name
Subsystem of SRR9274671.asm1 (Gibbons-Lab/2021_microbiome_course_data), a genome-scale metabolic model of an organism or community that the file does not name. It holds 34 reactions and 4 genes.
The model file names no subsystems; reactions are grouped by the subsystem or pathway that their identifiers have in BiGG, VMH, KEGG or MetaCyc, so a group may be only a fragment of its pathway.

1. Acetyl-CoA C-acyltransferase (hexanoyl-CoA) (r) (ACACT3r), EC 2.3.1.9
   Acetyl-CoA + Hexanoyl-CoA (n-C6:0CoA) ⇌ 3-Oxooctanoyl-CoA + CoA  (cytosol)

2. 3-hydroxyacyl-CoA dehydrogenase (3-oxooctanoyl-CoA) (HACD3), EC 1.1.1.211, 1.1.1.35
   3-Oxooctanoyl-CoA + H+ + NADH ⇌ (S)-3-Hydroxyoctanoyl-CoA + NAD+  (cytosol)
   Genes: k141_64_24

3. 3-hydroxyacyl-CoA dehydratase (3-hydroxyoctanoyl-CoA) (ECOAH3), EC 4.2.1.17, 4.2.1.74
   (S)-3-Hydroxyoctanoyl-CoA ⇌ H2O + Trans-Oct-2-enoyl-CoA  (cytosol)
   Genes: k141_64_24

4. Acyl-CoA dehydrogenase (octanoyl-CoA) (ACOAD3f), EC 1.3.3.6, 1.3.8.7, 1.3.8.8, 1.3.99.-, 1.3.99.3
   FAD + Octanoyl-CoA (n-C8:0CoA) ⇌ FADH2 + Trans-Oct-2-enoyl-CoA  (cytosol)

5. 3-hydroxyacyl-CoA dehydrogenase (3-oxooctanoyl-CoA) (HACD3i), EC 1.1.1.211, 1.1.1.35
   (S)-3-Hydroxyoctanoyl-CoA + NAD+ → 3-Oxooctanoyl-CoA + H+ + NADH  (cytosol)
   Genes: k141_64_24

6. Acetyl-CoA C-acyltransferase (octanoyl-CoA) (r) (ACACT4r), EC 2.3.1.16, 2.3.1.9
   Acetyl-CoA + Octanoyl-CoA (n-C8:0CoA) ⇌ 3-Oxodecanoyl-CoA + CoA  (cytosol)

7. 3-hydroxyacyl-CoA dehydrogenase (3-oxodecanoyl-CoA) (HACD4), EC 1.1.1.211, 1.1.1.35
   3-Oxodecanoyl-CoA + H+ + NADH ⇌ (S)-3-Hydroxydecanoyl-CoA + NAD+  (cytosol)
   Genes: k141_64_24

8. 3-hydroxyacyl-CoA dehydratase (3-hydroxydecanoyl-CoA) (ECOAH4), EC 4.2.1.17, 4.2.1.74
   (S)-3-Hydroxydecanoyl-CoA ⇌ Trans-Dec-2-enoyl-CoA + H2O  (cytosol)
   Genes: k141_64_24

9. 3-hydroxyacyl-CoA dehydrogenase (3-oxodecanoyl-CoA) (HACD4i), EC 1.1.1.211, 1.1.1.35
   (S)-3-Hydroxydecanoyl-CoA + NAD+ → 3-Oxodecanoyl-CoA + H+ + NADH  (cytosol)
   Genes: k141_64_24

10. Acetyl-CoA carboxylase (ACCOAC), EC 6.4.1.2
   Acetyl-CoA + ATP + Bicarbonate → ADP + H+ + Malonyl CoA + Phosphate  (cytosol)
   Genes: k141_48_8 or k141_48_9 or (k141_48_8 and k141_48_9)

11. Malonyl-CoA-ACP transacylase (MCOATA), EC 2.3.1.-, 2.3.1.0, 2.3.1.39, 2.3.1.85, 2.3.1.86
   Acyl carrier protein + Malonyl CoA ⇌ CoA + Malonyl-[acyl-carrier protein]  (cytosol)
   Genes: k141_48_7

12. 3-cis-2-trans-enoyl-CoA isomerase (CTECOAI6), EC 5.3.3.8
   Tetradecenoyl-CoA (n-C14:1CoA) ⇌ Trans-Tetradec-2-enoyl-CoA  (cytosol)
   Genes: k141_64_24

13. 3-hydroxyacyl-CoA dehydratase (3-hydroxytetradecanoyl-CoA) (ECOAH6), EC 4.2.1.17, 4.2.1.74
   (S)-3-Hydroxytetradecanoyl-CoA ⇌ H2O + Trans-Tetradec-2-enoyl-CoA  (cytosol)
   Genes: k141_64_24

14. 3-cis-2-trans-enoyl-CoA isomerase (CTECOAI7), EC 5.3.3.8
   Hexadecenoyl-CoA (n-C16:1CoA) ⇌ Trans-Hexadec-2-enoyl-CoA  (cytosol)
   Genes: k141_64_24

15. 3-hydroxyacyl-CoA dehydratase (3-hydroxyhexadecanoyl-CoA) (ECOAH7), EC 4.2.1.17, 4.2.1.74
   (S)-3-Hydroxyhexadecanoyl-CoA ⇌ H2O + Trans-Hexadec-2-enoyl-CoA  (cytosol)
   Genes: k141_64_24

16. 3-cis-2-trans-enoyl-CoA isomerase (CTECOAI8), EC 5.3.3.8
   Octadecenoyl-CoA (n-C18:1CoA) ⇌ Trans-Octadec-2-enoyl-CoA  (cytosol)
   Genes: k141_64_24

17. 3-hydroxyacyl-CoA dehydratase (3-hydroxyoctadecanoyl-CoA) (ECOAH8), EC 4.2.1.134, 4.2.1.17
   (S)-3-Hydroxyoctadecanoyl-CoA ⇌ H2O + Trans-Octadec-2-enoyl-CoA  (cytosol)
   Genes: k141_64_24

18. 3-hydroxyacyl-CoA dehydrogenase (3-hydroxyacyl-CoA dehydrogenase (3-oxovaleryl-CoA)) (HVCD)
   3-Ocopentanoyl-CoA + H+ + NADH ⇌ 3-Hydroxypentoyl-CoA + NAD+  (cytosol)
   Genes: k141_64_24

19. 3-hydroxyacyl-CoA dehydratase (3-hydroxypentanoyl-CoA) (VECOAH)
   3-Hydroxypentoyl-CoA ⇌ H2O + Pent-2-enoyl-CoA  (cytosol)
   Genes: k141_64_24

20. 3-hydroxyacyl-CoA dehydratase (3-hydroxybutanoyl-CoA) (ECOAH1), EC 4.2.1.150, 4.2.1.17, 4.2.1.55
   (S)-3-Hydroxybutanoyl-CoA ⇌ Crotonoyl-CoA + H2O  (cytosol)
   Genes: k141_64_24

21. 3-hydroxyacyl-CoA dehydratase (3-hydroxyhexanoyl-CoA) (ECOAH2), EC 4.2.1.17, 4.2.1.74
   (S)-3-Hydroxyhexanoyl-CoA ⇌ H2O + Trans-Hex-2-enoyl-CoA  (cytosol)
   Genes: k141_64_24

22. 3-hydroxyacyl-CoA dehydratase (3-hydroxydodecanoyl-CoA) (ECOAH5), EC 4.2.1.17, 4.2.1.74
   (S)-3-Hydroxydodecanoyl-CoA ⇌ Trans-Dodec-2-enoyl-CoA + H2O  (cytosol)
   Genes: k141_64_24

23. 3-hydroxyacyl-CoA dehydrogenase (acetoacetyl-CoA) (HACD1), EC 1.1.1.35
   Acetoacetyl-CoA + H+ + NADH ⇌ (S)-3-Hydroxybutanoyl-CoA + NAD+  (cytosol)
   Genes: k141_64_24

24. 3-hydroxyacyl-CoA dehydrogenase (acetoacetyl-CoA) (HACD1i), EC 1.1.1.35
   (S)-3-Hydroxybutanoyl-CoA + NAD+ → Acetoacetyl-CoA + H+ + NADH  (cytosol)
   Genes: k141_64_24

25. 3-hydroxyacyl-CoA dehydrogenase (3-oxohexanoyl-CoA) (HACD2), EC 1.1.1.211, 1.1.1.35
   3-Oxohexanoyl-CoA + H+ + NADH ⇌ (S)-3-Hydroxyhexanoyl-CoA + NAD+  (cytosol)
   Genes: k141_64_24

26. 3-hydroxyacyl-CoA dehydrogenase (3-oxohexanoyl-CoA) (HACD2i), EC 1.1.1.211, 1.1.1.35
   (S)-3-Hydroxyhexanoyl-CoA + NAD+ → 3-Oxohexanoyl-CoA + H+ + NADH  (cytosol)
   Genes: k141_64_24

27. 3-hydroxyacyl-CoA dehydrogenase (3-oxododecanoyl-CoA) (HACD5), EC 1.1.1.211, 1.1.1.35
   3-Oxododecanoyl-CoA + H+ + NADH ⇌ (S)-3-Hydroxydodecanoyl-CoA + NAD+  (cytosol)
   Genes: k141_64_24

28. 3-hydroxyacyl-CoA dehydrogenase (3-oxododecanoyl-CoA) (HACD5i), EC 1.1.1.211, 1.1.1.35
   (S)-3-Hydroxydodecanoyl-CoA + NAD+ → 3-Oxododecanoyl-CoA + H+ + NADH  (cytosol)
   Genes: k141_64_24

29. 3-hydroxyacyl-CoA dehydrogenase (3-oxotetradecanoyl-CoA) (HACD6), EC 1.1.1.211, 1.1.1.35
   3-Oxotetradecanoyl-CoA + H+ + NADH ⇌ (S)-3-Hydroxytetradecanoyl-CoA + NAD+  (cytosol)
   Genes: k141_64_24

30. 3-hydroxyacyl-CoA dehydrogenase (3-oxotetradecanoyl-CoA) (HACD6i), EC 1.1.1.211, 1.1.1.35
   (S)-3-Hydroxytetradecanoyl-CoA + NAD+ → 3-Oxotetradecanoyl-CoA + H+ + NADH  (cytosol)
   Genes: k141_64_24

31. 3-hydroxyacyl-CoA dehydrogenase (3-oxohexadecanoyl-CoA) (HACD7), EC 1.1.1.211, 1.1.1.35
   3-Oxohexadecanoyl-CoA + H+ + NADH ⇌ (S)-3-Hydroxyhexadecanoyl-CoA + NAD+  (cytosol)
   Genes: k141_64_24

32. 3-hydroxyacyl-CoA dehydrogenase (3-oxohexadecanoyl-CoA) (HACD7i), EC 1.1.1.211, 1.1.1.35
   (S)-3-Hydroxyhexadecanoyl-CoA + NAD+ → 3-Oxohexadecanoyl-CoA + H+ + NADH  (cytosol)
   Genes: k141_64_24

33. 3-hydroxyacyl-CoA dehydrogenase (3-oxooctadecanoyl-CoA), peroxisomal (HACD8), EC 1.1.1.35
   3-Oxooctadecanoyl-CoA + H+ + NADH ⇌ (S)-3-Hydroxyoctadecanoyl-CoA + NAD+  (cytosol)
   Genes: k141_64_24

34. 3-hydroxyacyl-CoA dehydrogenase (3-oxooctadecanoyl-CoA) (HACD8i), EC 1.1.1.35
   (S)-3-Hydroxyoctadecanoyl-CoA + NAD+ → 3-Oxooctadecanoyl-CoA + H+ + NADH  (cytosol)
   Genes: k141_64_24